Tyrosine metabolism in Escherichia coli KTE218
Subsystem of AGORA2 Escherichia coli KTE218, a genome-scale metabolic model of Escherichia coli KTE218, version 2.01. It holds 9 reactions and 20 genes.

1. 3, 4-Dihydroxyphenylethyleneglycol:NAD+ Oxidoreductase, EC 1.1.1.1
   3,4-Dihydroxymandelaldehyde + H+ + NADH ⇌ 3,4-Dihydroxyphenylethyleneglycol + NAD+  (cytosol)
   Genes: WP_001528388.1 or A17A_RS17235 or A17A_RS01475 or A17A_RS19735 or A17A_RS15840 or A17A_RS22225 or A17A_RS12985 or A17A_RS12095 or WP_000737369.1 or WP_001620277.1

2. Arogenate dehydrogenase (NAD+), EC 1.3.1.43
   L-Arogenate + NAD+ ⇌ CO2 + NADH + L-tyrosine  (cytosol)
   Genes: 1181764.3.3519_10_23.peg

3. 2-iminoacetate synthase
   S-Adenosyl-L-methionine + NADPH + L-tyrosine ⇌ 5-Deoxyadenosine + H+ + Iminoglycine + L-methionine + NADP+ + p-Cresol  (cytosol)
   Genes: 1181764.3.300.peg

4. Tyrosine Transaminase, EC 2.6.1.1, 2.6.1.5, 2.6.1.57, 2.6.1.9
   2-Oxoglutarate + L-tyrosine ⇌ 3-(4-hydroxyphenyl)pyruvate + L-glutamate  (cytosol)
   Genes: 1181764.3.1813_21.peg or 1181764.3.2971_20.peg or 1181764.3.3556_21.peg or 1181764.3.377_16.peg

5. 4-Hydroxyphenylpyruvate:Oxygen Oxidoreductase, EC 1.13.11.27
   3-(4-hydroxyphenyl)pyruvate + O2 → CO2 + homogentisate  (cytosol)
   Genes: A17A_RS20035 or A17A_RS20035

6. 4-Hydroxyphenylpyruvate:oxygen oxidoreductase (decarboxylating)
   2 3-(4-hydroxyphenyl)pyruvate + O2 → 2 4-hydroxyphenylacetate + 2 CO2  (cytosol)
   Genes: WP_000815365.1

7. 3-Maleylpyruvate cis-trans-isomerase
   Maleylpyruvate ⇌ 3-Fumarylpyruvate  (cytosol)
   Genes: WP_000861334.1

8. prephenate dehydrogenase, EC 1.3.1.12
   NAD+ + Prephenate → 3-(4-hydroxyphenyl)pyruvate + CO2 + NADH  (cytosol)
   Genes: 1181764.3.3519_10_23.peg

9. PrephenateNADP+ oxidoreductase(decarboxylating), EC 1.3.1.13
   NADP+ + Prephenate → 3-(4-hydroxyphenyl)pyruvate + CO2 + NADPH  (cytosol)
   Genes: A17A_RS06690

Genes: 1181764.3.300.peg, WP_001528388.1, A17A_RS17235, A17A_RS01475, A17A_RS19735, A17A_RS15840, A17A_RS22225, A17A_RS12985, A17A_RS12095, WP_000737369.1, WP_001620277.1, A17A_RS20035, WP_000815365.1, 1181764.3.3519_10_23.peg, WP_000861334.1, A17A_RS06690, 1181764.3.1813_21.peg, 1181764.3.2971_20.peg, 1181764.3.3556_21.peg, 1181764.3.377_16.peg